Membrane Lipid Metabolism in an organism or community that the file does not name
Subsystem of SRR9274759.asm1 (Gibbons-Lab/2021_microbiome_course_data), a genome-scale metabolic model of an organism or community that the file does not name. It holds 25 reactions and 11 genes.
The model file names no subsystems; reactions are grouped by the subsystem or pathway that their identifiers have in BiGG, VMH, KEGG or MetaCyc, so a group may be only a fragment of its pathway.

1. Acetyl-CoA C-acyltransferase (octanoyl-CoA) (r), EC 2.3.1.16, 2.3.1.9
   Acetyl-CoA + Octanoyl-CoA (n-C8:0CoA) ⇌ 3-Oxodecanoyl-CoA + Coenzyme A  (cytosol)

2. Acetyl-CoA carboxylase, EC 6.4.1.2
   Acetyl-CoA + ATP + Bicarbonate → ADP + H+ + Malonyl CoA + Phosphate  (cytosol)
   Genes: k141_115_109 or k141_115_110 or k141_154_15 or k141_31_2 or (k141_115_109 and k141_115_110) or (k141_115_110 and k141_154_15) or (k141_154_15 and k141_31_2) or (k141_31_2 and k141_4_47) or (k141_115_109 and k141_31_2 and k141_4_47)

3. Malonyl-CoA-ACP transacylase, EC 2.3.1.-, 2.3.1.0, 2.3.1.39, 2.3.1.85, 2.3.1.86
   Acyl carrier protein + Malonyl CoA ⇌ Coenzyme A + Malonyl-[acyl-carrier protein]  (cytosol)
   Genes: k141_171_35 or (k141_142_104 and k141_171_35)

4. Acyl-CoA dehydrogenase (hexanoyl-CoA), EC 1.3.99.3
   Flavin adenine dinucleotide oxidized + Hexanoyl-CoA (n-C6:0CoA) ⇌ Flavin adenine dinucleotide reduced + Trans-Hex-2-enoyl-CoA  (cytosol)
   Genes: k141_187_14

5. 3-hydroxyacyl-CoA dehydratase (3-hydroxyhexanoyl-CoA), EC 4.2.1.17, 4.2.1.74
   (S)-3-Hydroxyhexanoyl-CoA ⇌ H2O + Trans-Hex-2-enoyl-CoA  (cytosol)
   Genes: k141_156_12

6. Acyl-CoA dehydrogenase (octanoyl-CoA), EC 1.3.3.6, 1.3.8.7, 1.3.8.8, 1.3.99.-, 1.3.99.3
   Flavin adenine dinucleotide oxidized + Octanoyl-CoA (n-C8:0CoA) ⇌ Flavin adenine dinucleotide reduced + Trans-Oct-2-enoyl-CoA  (cytosol)
   Genes: k141_187_14

7. 3-hydroxyacyl-CoA dehydratase (3-hydroxyoctanoyl-CoA), EC 4.2.1.17, 4.2.1.74
   (S)-3-Hydroxyoctanoyl-CoA ⇌ H2O + Trans-Oct-2-enoyl-CoA  (cytosol)
   Genes: k141_156_12

8. Acyl-CoA dehydrogenase (decanoyl-CoA), EC 1.3.99.3
   Decanoyl-CoA (n-C10:0CoA) + Flavin adenine dinucleotide oxidized ⇌ Trans-Dec-2-enoyl-CoA + Flavin adenine dinucleotide reduced  (cytosol)
   Genes: k141_187_14

9. 3-hydroxyacyl-CoA dehydratase (3-hydroxydecanoyl-CoA), EC 4.2.1.17, 4.2.1.74
   (S)-3-Hydroxydecanoyl-CoA ⇌ Trans-Dec-2-enoyl-CoA + H2O  (cytosol)
   Genes: k141_156_12

10. Acyl-CoA dehydrogenase (dodecanoyl-CoA), EC 1.3.3.6, 1.3.8.7, 1.3.8.8, 1.3.99.-, 1.3.99.3
   Dodecanoyl-CoA (n-C12:0CoA) + Flavin adenine dinucleotide oxidized ⇌ Trans-Dodec-2-enoyl-CoA + Flavin adenine dinucleotide reduced  (cytosol)
   Genes: k141_187_14

11. 3-hydroxyacyl-CoA dehydratase (3-hydroxydodecanoyl-CoA), EC 4.2.1.17, 4.2.1.74
   (S)-3-Hydroxydodecanoyl-CoA ⇌ Trans-Dodec-2-enoyl-CoA + H2O  (cytosol)
   Genes: k141_156_12

12. Acyl-CoA dehydrogenase (tetradecanoyl-CoA), EC 1.3.3.6, 1.3.8.7, 1.3.8.8, 1.3.8.9, 1.3.99.-, 1.3.99.3
   Flavin adenine dinucleotide oxidized + Tetradecanoyl-CoA (n-C14:0CoA) ⇌ Flavin adenine dinucleotide reduced + Trans-Tetradec-2-enoyl-CoA  (cytosol)
   Genes: k141_187_14

13. 3-cis-2-trans-enoyl-CoA isomerase, EC 5.3.3.8
   Tetradecenoyl-CoA (n-C14:1CoA) ⇌ Trans-Tetradec-2-enoyl-CoA  (cytosol)
   Genes: k141_156_12

14. 3-hydroxyacyl-CoA dehydratase (3-hydroxytetradecanoyl-CoA), EC 4.2.1.17, 4.2.1.74
   (S)-3-Hydroxytetradecanoyl-CoA ⇌ H2O + Trans-Tetradec-2-enoyl-CoA  (cytosol)
   Genes: k141_156_12

15. Acyl-CoA dehydrogenase (hexadecanoyl-CoA), EC 1.3.3.6, 1.3.8.7, 1.3.8.8, 1.3.8.9, 1.3.99.-, 1.3.99.3
   Flavin adenine dinucleotide oxidized + Palmitoyl-CoA (n-C16:0CoA) ⇌ Flavin adenine dinucleotide reduced + Trans-Hexadec-2-enoyl-CoA  (cytosol)
   Genes: k141_187_14

16. 3-cis-2-trans-enoyl-CoA isomerase, EC 5.3.3.8
   Hexadecenoyl-CoA (n-C16:1CoA) ⇌ Trans-Hexadec-2-enoyl-CoA  (cytosol)
   Genes: k141_156_12

17. 3-hydroxyacyl-CoA dehydratase (3-hydroxyhexadecanoyl-CoA), EC 4.2.1.17, 4.2.1.74
   (S)-3-Hydroxyhexadecanoyl-CoA ⇌ H2O + Trans-Hexadec-2-enoyl-CoA  (cytosol)
   Genes: k141_156_12

18. Acyl-CoA dehydrogenase (octadecanoyl-CoA)
   Flavin adenine dinucleotide oxidized + Stearoyl-CoA (n-C18:0CoA) ⇌ Flavin adenine dinucleotide reduced + Trans-Octadec-2-enoyl-CoA  (cytosol)
   Genes: k141_187_14

19. 3-cis-2-trans-enoyl-CoA isomerase, EC 5.3.3.8
   Octadecenoyl-CoA (n-C18:1CoA) ⇌ Trans-Octadec-2-enoyl-CoA  (cytosol)
   Genes: k141_156_12

20. 3-hydroxyacyl-CoA dehydratase (3-hydroxyoctadecanoyl-CoA), EC 4.2.1.134, 4.2.1.17
   (S)-3-Hydroxyoctadecanoyl-CoA ⇌ H2O + Trans-Octadec-2-enoyl-CoA  (cytosol)
   Genes: k141_156_12

21. 3-hydroxyacyl-CoA dehydratase (3-hydroxybutanoyl-CoA), EC 4.2.1.150, 4.2.1.17, 4.2.1.55
   (S)-3-Hydroxybutanoyl-CoA ⇌ Crotonoyl-CoA + H2O  (cytosol)
   Genes: k141_156_12

22. Acyl-CoA dehydrogenase (butanoyl-CoA)
   Crotonoyl-CoA + Flavin adenine dinucleotide reduced → Butanoyl-CoA + Flavin adenine dinucleotide oxidized  (cytosol)
   Genes: k141_187_11 or k141_187_12 or k141_187_14

23. Acetyl-CoA C-acyltransferase (butanoyl-CoA) (r), EC 2.3.1.16, 2.3.1.9
   Acetyl-CoA + Butanoyl-CoA ⇌ 3-Oxohexanoyl-CoA + Coenzyme A  (cytosol)

24. Acyl-CoA dehydrogenase (butanoyl-CoA), EC 1.3.3.6, 1.3.8.1, 1.3.8.7, 1.3.99.-, 1.3.99.3
   Butanoyl-CoA + Flavin adenine dinucleotide oxidized → Crotonoyl-CoA + Flavin adenine dinucleotide reduced  (cytosol)
   Genes: k141_187_14

25. 3-hydroxyacyl-CoA dehydratase (3-hydroxypentanoyl-CoA)
   3-Hydroxypentoyl-CoA ⇌ H2O + Pent-2-enoyl-CoA  (cytosol)
   Genes: k141_156_12

Genes: k141_115_109, k141_115_110, k141_154_15, k141_31_2, k141_4_47, k141_187_14, k141_187_11, k141_187_12, k141_156_12, k141_171_35, k141_142_104